AGORA2 Escherichia coli KTE36: CoA synthesis
Organism: Escherichia coli KTE36
13 reactions and 11 genes.

- ATP + pantetheine ⇌ ADP + H+ + Pantetheine 4-phosphate in the cytosol. ATP:Pantothenate 4-Phosphotransferase (EC 2.7.1.33), encoded by 1169353.3.5025_7.peg.
- ATP + H+ + Pantetheine 4-phosphate → Dephospho-CoA + Diphosphate in the cytosol. Phosphopantetheine Adenylyltransferase (Ec 2.7.7.3), encoded by 1169353.3.4505_15.peg.
- ATP + Dephospho-CoA → ADP + CoA + H+ in the cytosol. Dephospho Coenzyme A Kinase (EC 2.7.1.24), encoded by 1169353.3.398_12.peg.
- 2-Dehydropantoate ⇌ 3-methyl-2-oxobutanoate + formaldehyde in the cytosol. 2 dehydropantoate formaldehyde lyase 3 methyl 2 oxobutanoate forming, encoded by WG3_RS17935.
- 3-methyl-2-oxobutanoate + H2O + 5,10-Methylenetetrahydrofolate → 2-Dehydropantoate + 5,6,7,8-Tetrahydrofolate in the cytosol. 3-methyl-2-oxobutanoate hydroxymethyltransferase (EC 2.1.2.11), encoded by 1169353.3.434.peg.
- 2-Dehydropantoate + H+ + NADPH → NADP+ + (R)-Pantoate in the cytosol. 2-dehydropantoate 2-reductase (EC 1.1.1.169), encoded by 1169353.3.737.peg.
- beta-alanine + ATP + (R)-Pantoate → AMP + H+ + (R)-Pantothenate + Diphosphate in the cytosol. pantothenate synthase (EC 6.3.2.1), encoded by 1169353.3.433.peg.
- ATP + (R)-Pantothenate → D-4-Phosphopantothenate + ADP + H+ in the cytosol. Pantothenate Kinase (EC 2.7.1.33), encoded by 1169353.3.5025_7.peg.
- D-4-Phosphopantothenate + ATP + L-cysteine → N-((R)-4-Phosphopantothenoyl)-L-cysteine + AMP + H+ + Diphosphate in the cytosol. Phosphopantothenate-Cysteine Ligase (EC 6.3.2.-, 6.3.2.5), encoded by WG3_RS20515.
- N-((R)-4-Phosphopantothenoyl)-L-cysteine + H+ → CO2 + Pantetheine 4-phosphate in the cytosol. Phosphopantothenoylcysteine Decarboxylase (EC 4.1.1.36), encoded by 1169353.3.4510.peg.
- D-4-Phosphopantothenate + CTP + L-cysteine → N-((R)-4-Phosphopantothenoyl)-L-cysteine + CMP + H+ + Diphosphate in the cytosol. (R)-4-Phosphopantothenate:L-Cysteine Ligase Ec:6.3.2.5, encoded by 1169353.3.4510.peg.
- apoprotein + CoA → acyl carrier protein + H+ + adenosine 3,5-bismonophosphate(4-) in the cytosol. acyl-carrier protein synthase (EC 2.7.8.7), encoded by WG3_RS03920.
- acyl carrier protein + H2O → apoprotein + H+ + Pantetheine 4-phosphate in the cytosol. [acyl-carrier-protein] phosphodiesterase (EC 3.1.4.14), encoded by WG3_RS15865.